Alternate Carbon and Nitrogen source, D Amino acids Metabolism in an organism or community that the file does not name
Subsystem of SRR9206200.asm1 (Gibbons-Lab/2021_microbiome_course_data), a genome-scale metabolic model of an organism or community that the file does not name. It holds 3 reactions and 1 gene.
The model file names no subsystems; reactions are grouped by the subsystem or pathway that their identifiers have in BiGG, VMH, KEGG or MetaCyc, so a group may be only a fragment of its pathway.

reaction | equation | compartment | EC | gene rule | PMID
Cysteine racemase | L-Cysteine <=> D-Cysteine | cytosol | - | k141_71_40 | -
Methionine racemase | L-Methionine <=> D-Methionine | cytosol | - | k141_71_40 | -
D Amino acid dehydrogenase  D met | FAD + H2O + D-Methionine => 2-keto-4-methylthiobutyrate + FADH2 + Ammonium | cytosol | - | - | -